ABC transporters - Pectobacterium atrosepticum SCRI1043
KEGG pathway eca02010
Organism: Pectobacterium atrosepticum SCRI1043 (Prokaryotes > Bacteria > Enterobacteria > Pectobacterium)
Projected from a reference pathway through KEGG orthologs, so not all of it need apply to this organism.
Class: Environmental Information Processing > Membrane transport

The ATP-binding cassette (ABC) transporters form one of the largest known protein families, and are widespread in bacteria, archaea, and eukaryotes. They couple ATP hydrolysis to active transport of a wide variety of substrates such as ions, sugars, lipids, sterols, peptides, proteins, and drugs. The structure of a prokaryotic ABC transporter usually consists of three components; typically two integral membrane proteins each having six transmembrane segments, two peripheral proteins that bind and hydrolyze ATP, and a periplasmic (or lipoprotein) substrate-binding protein. Many of the genes for the three components form operons as in fact observed in many bacterial and archaeal genomes. On the other hand, in a typical eukaryotic ABC transporter, the membrane spanning protein and the ATP-binding protein are fused, forming a multi-domain protein with the membrane-spanning domain (MSD) and the nucleotide-binding domain (NBD).

Interactions and regulation (reference wiring, genes placed by orthology)
Key: -> activation, -| inhibition, => induced expression, =| repressed expression, --- binding, -+- dissociation, ..> indirect effect, -/- lost interaction, ... state change.
Sulfate/Thiosulfate is linked to the complex of cysA + cysW/ECA3297 [cysW] + cysT/cysU + cysP (relation type not given)
Orthophosphate is linked to the complex of pstB + pstA + pstC + pstS/ECA1112 [pstS] (relation type not given)
Nitrate/Nitrite/Cyanate is linked to the complex of nasD + nasE + nasF (relation type not given)
L-Lysine/L-Arginine/L-Ornithine is linked to the complex of ECA0828 [argT] + hisQ + hisM + hisP (relation type not given)
L-Glutamine is linked to the complex of glnQ + glnP + glnH (relation type not given)
L-Histidine is linked to the complex of hisP + hisQ + hisM + hisJ (relation type not given)
Taurine is linked to the complex of tauC + tauA (relation type not given)
Alkanesulfonate is linked to the complex of tauB group (tauB, astC, atsC, ssuB, ECA1525 [ssuB]) + atsB group (atsB, astB, ssuC, ECA1524 [ssuC]) + atsR/ssuA/ECA1526 [ssuA] (relation type not given)
L-Arginine is linked to the complex of artP + artQ + artM + artI + artJ (relation type not given)
L-Glutamate/L-Aspartate is linked to the complex of gltL + gltJ + gltK + gltI (relation type not given)
Octopine/Nopaline is linked to the complex of occP + occQ + occM + occJ (relation type not given)
Spermidine/Putrescine is linked to the complex of potA + potB + potC + potD (relation type not given)
Thiamine is linked to the complex of thiQ + thiP + tbpA (relation type not given)
Fe3+ is linked to the complex of afuC group (afuC, sfuC, ECA1347 [afuC], ECA1468 [afuC], ECA3330 [afuC]) + afuB group (afuB, sfuB, ECA1345 [afuB], ECA1469 [afuB], ECA3331 [afuB]) + afuA group (afuA, sfuA, ECA1346 [afuA], ECA1470 [afuA]) (relation type not given)
Molybdate is linked to the complex of modF + modC + modB + modA/ECA3093 [modA] (relation type not given)
L-Cystine is linked to the complex of ECA0246 [tcyB] + ECA0247 [tcyA] (relation type not given)
L-Amino acid is linked to the complex of aapP + aapM + aapQ + aapJ (relation type not given)
Lipoprotein is linked to the complex of lolD + lolC/lolE (relation type not given)
Putrescine is linked to the complex of potI + potG + potF + potH (relation type not given)
S-Methyl-L-cysteine is linked to the complex of ECA4193 [yxeO] + ECA4194 [yxeN] + ECA4195 [yxeM] (relation type not given)
Lipopolysaccharide is linked to the complex of ECA0289 [lptB] + ECA0406 [lptG] + ECA0405 [lptF] (relation type not given)
Heme is linked to the complex of ccmA + ccmB + ccmC (relation type not given)
Maltose/Maltodextrin is linked to malK/ECA3748 [malK] (relation type not given)
Betaine/Choline/L-Proline is linked to the complex of proV + proW + proX (relation type not given)
Galactose oligosaccharide/Cyclomaltodextrin/Maltodextrin is linked to the complex of malK/ECA3748 [malK] + malG + malF + malE (relation type not given)
L-Valine/L-Leucine/L-Isoleucine is linked to the complex of livF + livG + livM + livH + livK (relation type not given)
Lactose/L-Arabinose is linked to the complex of ECA0851 [lacK] + ECA0850 [lacG] + ECA0849 [lacF] + ECA0848 [lacE] (relation type not given)
Mannitol/D-Sorbitol is linked to malK/ECA3748 [malK] (relation type not given)
D-Methionine is linked to the complex of metN/ECA2063 [metN]/ECA2688 [metN] + metI/ECA2064 [metI]/ECA2687 [metI] + nlpA group (nlpA, metQ, ECA2066 [metQ], ECA2689 [metQ]) (relation type not given)
Urea is linked to the complex of ECA2148 [urtE] + ECA2147 [urtD] + ECA2146 [urtC] + ECA2145 [urtB] + ECA2144 [urtA] (relation type not given)
Pectate/D-Galacturonate is linked to the complex of togA + togN + togM + togB/ECA2210 [togB]/ECA3551 [togB] (relation type not given)
Digalacturonate is linked to the complex of ECA3746 [aguG] + ECA3747 [aguF] + ECA3751 [aguE] (relation type not given)
Oligopeptide is linked to the complex of oppF + oppD + oppC + oppB + mppA group (mppA, oppA1, oppA2, ECA1942 [oppA]) (relation type not given)
Dipeptide/Heme/5-Aminolevulinate is linked to the complex of dppF + dppD + dppC + dppB + dppA/ECA2801 [dppA] (relation type not given)
alpha,alpha-Trehalose/Maltose is linked to malK/ECA3748 [malK] (relation type not given)
Glutathione is linked to the complex of ECA0138 [gsiA]/ECA2835 [gsiA] + ECA0135 [gsiD]/ECA2832 [gsiD] + ECA0136 [gsiC]/ECA2833 [gsiC] + ECA0137 [gsiB]/ECA2834 [gsiB] (relation type not given)
Fe(III)dicitrate is linked to the complex of fecB + fecC + fecE + fecD (relation type not given)
Phospholipid is linked to the complex of ECA0295 [mlaF] + ECA0296 [mlaE] + ECA0298 [mlaC] + vpsC + ECA0299 [mlaB] (relation type not given)
Vitamin B12 is linked to the complex of btuD + btuC + btuF (relation type not given)
Fe(III)hydroxamate is linked to the complex of fhuD + fhuB + fhuC (relation type not given)
Zinc cation is linked to the complex of znuC + znuB + znuA (relation type not given)
Fe2+/Manganese is linked to the complex of yfeB + yfeD + yfeC + yfeA (relation type not given)
L-Arabinose is linked to the complex of araG + araH + araF (relation type not given)
D-Xylose is linked to the complex of xylG + xylH + xylF (relation type not given)
AI-2/D-Ribose/D-Xylose is linked to the complex of rbsA + rbsC + rbsB (relation type not given)
D-Galactofuranose is linked to the complex of ECA4236 [ytfQ] + ECA4235 [ytfR] + ECA4233 [ytfT]/ECA4234 [ytfT] (relation type not given)
Erythritol is linked to the complex of ECA1948 [eryE] + ECA1949 [eryF] (relation type not given)
sn-Glycerol 3-phosphate is linked to the complex of ugpC/ECA0751 [ugpC] + ugpE/ECA0749 [ugpE] + ugpA/ECA0748 [ugpA] + ugpB/ECA0752 [ugpB]/ECA2429 [ugpB] (relation type not given)
myo-Inositol is linked to the complex of ECA1460 [iatA] + ECA1461 [iatP] + ECA1459 [ibpA] (relation type not given)

Genes
rbsD (ECA0010): high affinity ribose transport protein [K06726; EC 5.4.99.62]
rbsA (ECA0011): ribose transport ATP-binding protein [K10441; EC 7.5.2.7]
rbsC (ECA0012): ribose transport permease system protein [K10440]
rbsB (ECA0013): ribose-binding periplasmic protein [K10439]
xylF (ECA0098): D-xylose-binding periplasmic protein [K10543]
xylG (ECA0099): D-xylose transport ATP-binding protein [K10545; EC 7.5.2.10]
xylH (ECA0100): xylose transport system permease [K10544]
ECA0135: ABC transporter permease protein [K13891]
ECA0136: ABC transporter permease protein [K13890]
ECA0137: ABC transporter periplasmic binding protein [K13889]
ECA0138: ABC transporter ATP-binding protein [K13892]
aapP (ECA0242): L-amino acid ABC transporter ATP-binding protein [K09972; EC 7.4.2.1]
aapM (ECA0243): L-amino acid ABC transporter permease protein [K09971]
aapQ (ECA0244): L-amino acid ABC transporter permease protein [K09970]
aapJ (ECA0245): general L-amino ABC transporter binding protein [K09969]
ECA0246: putative amino-acid transport system permease protein [K10009]
ECA0247: putative cystine-binding periplasmic protein [K02424]
ECA0289: ABC transporter, ATP-binding component [K06861; EC 7.5.2.5]
ECA0295: ABC transporter, ATP-binding protein [K02065]
ECA0296: putative membrane protein [K02066]
vpsC (ECA0297): putative exported protein [K02067]
ECA0298: putative exported protein [K07323]
ECA0299: conserved hypothetical protein [K07122]
ECA0405: putative permease [K07091]
ECA0406: putative permease [K11720]
ECA0748: putative binding-protein-dependent transport system protein [K05814]
ECA0749: putative binding-protein-dependent transport system protein [K05815]
ECA0751: probable sugar ABC transporter, ATP-binding protein [K05816; EC 7.6.2.10]
ECA0752: probable sugar ABC transporter, periplasmic binding protein [K05813]
ECA0828: putative amino acid-binding periplasmic protein [K10013]
ECA0848: putative sugar ABC transporter, periplasmic binding protein [K10188]
ECA0849: putative sugar ABC transporter, permease protein [K10189]
ECA0850: putative sugar ABC transporter, permease protein [K10190]
ECA0851: putative sugar ABC transporter ATP-binding protein [K10191]
ECA0880: putative ABC transporter ATP-binding protein [K02471]
cysP (ECA0883): thiosulfate-binding protein precursor [K02048]
cysT (ECA0884): sulphate transport system permease protein [K02046]
cysW (ECA0885): sulfate transport system permease protein [K02047]
macB (ECA0887): macrolide-specific ABC-type efflux carrier [K05685; EC 7.6.2.-]
fecE (ECA1073): iron(III) dicitrate transport ATP-binding protein [K23184; EC 7.2.2.18]
fecD (ECA1074): iron(III) dicitrate transport system permease protein [K23182]
fecC (ECA1075): iron(III) dicitrate transport system permease protein [K23183]
fecB (ECA1076): iron(III) dicitrate-binding periplasmic protein [K23181]
ECA1097: putative type I secretion protein, ATP-binding protein [K12541]
ECA1101: putative ABC transporter ATP-binding protein [K06159]
ECA1112: putative phosphate binding protein [K02040]
mdlA (ECA1158): ATP-binding component of ABC transporter [K18889]
mdlB (ECA1159): ATP-binding component of ABC transporter [K18890]
ECA1276: ABC transporter ATP binding component [K02471]
gltL (ECA1311): glutamate/aspartate transport ATP-binding protein [K10004; EC 7.4.2.1]
gltK (ECA1312): glutamate/aspartate transport system permease protein [K10002]
gltJ (ECA1313): glutamate/aspartate transport system permease protein [K10003]
gltI (ECA1314): glutamate/aspartate periplasmic binding protein [K10001]
ECA1345: ABC transporter permease protein [K02011]
ECA1346: ABC transporter substrate binding protein [K02012]
ECA1347: ABC transporter ATP-binding protein [K02010; EC 7.2.2.7]
modF (ECA1390): putative molybdenum transport ATP-binding protein [K05776]
modA (ECA1393): molybdate-binding periplasmic protein [K02020]
modB (ECA1394): molybdenum transport system permease protein [K02018]
modC (ECA1395): molybdenum transport ATP-binding protein [K02017; EC 7.3.2.5]
ECA1459: putative sugar ABC transporter, periplasmic protein [K17208]
ECA1460: putative sugar ABC transporter, ATP-binding protein [K17210]
ECA1461: putative sugar ABC transporter, permease protein [K17209]
ECA1468: ABC transporter, ATP-binding protein [K02010; EC 7.2.2.7]
ECA1469: ABC transporter, permease protein [K02011]
ECA1470: ABC transporter, substrate binding protein [K02012]
ECA1486: ABC transporter ATP-binding protein [K06160]
afuC (ECA1492): ferric ABC transporter ATP-binding protein [K02010; EC 7.2.2.7]
afuB (ECA1493): ferric ABC transporter permease protein [K02011]
afuA (ECA1494): ABC transporter iron-binding protein [K02012]
nlpA (ECA1498): lipoprotein-28 precursor [K02073]
ECA1524: ABC transporter permease protein [K15554]
ECA1525: ABC transporter ATP-binding protein [K15555; EC 7.6.2.14]
ECA1526: ABC transporter periplasmic binding protein [K15553]
tauA (ECA1528): putative taurine-binding periplasmic protein [K15551]
tauC (ECA1529): putative taurine transport system permease protein [K15552]
tauB (ECA1530): putative taurine transport ATP-binding protein [K15555; EC 7.6.2.14]
hasD (ECA1536): Type I secretion ATP-binding protein [K12536]
astC (ECA1556): putative sulfate ester transporter, ATP-binding component [K15555; EC 7.6.2.14]
atsB (ECA1557): putative sulfate ester transporter, permease component [K15554]
atsR (ECA1558): putative sulfate ester transporter, periplasmic binding component [K15553]
lolC (ECA1823): lipoprotein releasing system transmembrane protein [K09808]
lolD (ECA1824): lipoprotein releasing system ATP-binding protein [K09810; EC 7.6.2.-]
lolE (ECA1825): lipoprotein releasing system transmembrane protein [K09808]
btuC (ECA1832): vitamin B12 transport system permease [K06073]
btuD (ECA1834): vitamin B12 transport ATP-binding protein [K06074; EC 7.6.2.8]
ccmA (ECA1882): heme exporter protein A [K02193; EC 7.6.2.5]
ccmB (ECA1883): heme exporter protein B [K02194]
ccmC (ECA1884): heme exporter protein C [K02195]
ccmD (ECA1885): heme exporter protein D [K02196]
ECA1942: putative periplasmic oligopeptide-binding protein [K15580]
ECA1948: putative sugar ABC transporter, ATP-binding protein [K17204]
ECA1949: putative sugar ABC transporter, permease protein [K17203]
sapF (ECA1973): peptide transport system ATP-binding protein [K19230]
sapD (ECA1974): peptide transport system ATP-binding protein [K19229]
sapC (ECA1975): peptide transport system permease protein [K19228]
sapB (ECA1976): peptide transport system permease protein [K19227]
sapA (ECA1977): peptide transport periplasmic protein [K19226]
mppA (ECA1992): periplasmic murein peptide-binding protein [K15580]
ECA2063: ABC transporter ATP-binding protein [K02071]
ECA2064: ABC transporter permease protein [K02072]
ECA2066: putative lipoprotein [K02073]
ECA2144: putative substrate-binding periplasmic transport protein [K11959]
ECA2145: putative branched-chain amino acid transport system, permease component [K11960]
ECA2146: putative branched-chain amino acid transport system, permease component [K11961]
ECA2147: putative ABC transport ATP-binding subunit [K11962]
ECA2148: putative ABC transport ATP-binding subunit [K11963]
ECA2210: periplasmic binding protein precursor [K10192]
araH (ECA2271): L-arabinose transport system permease protein [K10538]
araG (ECA2272): L-arabinose transport ATP-binding protein [K10539; EC 7.5.2.12]
araF (ECA2273): L-arabinose-binding periplasmic protein [K10537]
oppF (ECA2320): oligopeptide transport ATP-binding protein [K10823]
oppD (ECA2321): oligopeptide transport ATP-binding protein [K15583]
oppC (ECA2322): oligopeptide transport system permease protein [K15582]
oppB (ECA2323): oligopeptide transport system permease protein [K15581]
oppA1 (ECA2324): periplasmic oligopeptide-binding protein [K15580]
oppA2 (ECA2325): periplasmic oligopeptide-binding protein [K15580]
yfeA (ECA2392): periplasmic chelated iron-binding protein [K11604]
yfeB (ECA2393): chelated iron transport system membrane protein [K11607]
yfeC (ECA2394): chelated iron transport system membrane protein [K11605]
yfeD (ECA2395): chelated iron transport system membrane protein [K11606]
togM (ECA2403): binding-protein-dependent transport system, inner membrane component [K10193]
togN (ECA2404): binding-protein-dependent transport system, inner membrane component [K10194]
togA (ECA2405): ABC transporter, ATP-binding component [K10195]
togB (ECA2406): periplasmic pectic oligomers binding protein [K10192]
ECA2429: glycerol-3-phosphate-binding periplasmic protein precursor [K05813]
potA (ECA2450): spermidine/putrescine transport ATP-binding protein [K11072; EC 7.6.2.11]
potB (ECA2451): spermidine/putrescine transport system permease protein [K11071]
potC (ECA2452): spermidine/putrescine transport system permease protein [K11070]
potD (ECA2453): spermidine/putrescine-binding periplasmic protein [K11069]
znuA (ECA2484): high-affinity zinc uptake system protein [K09815]
znuC (ECA2485): high-affinity zinc uptake system ATP-binding protein [K09817; EC 7.2.2.20]
znuB (ECA2486): high-affinity zinc uptake system membrane protein [K09816]
msbA (ECA2557): lipid a export ATP-binding/permease [K11085; EC 7.5.2.6]
cydD (ECA2650): ABC transporter ATP-binding protein [K16013]
cydC (ECA2651): ABC transporter ATP-binding protein [K16012]
artP (ECA2667): arginine transport ATP-binding protein [K10000; EC 7.4.2.1]
artI (ECA2668): arginine-binding periplasmic protein 1 [K09997]
artQ (ECA2669): arginine transport system permease protein [K09999]
artM (ECA2670): arginine transport system permease protein [K09998]
artJ (ECA2671): arginine-binding periplasmic protein 2 [K09996]
potI (ECA2674): putrescine transport system permease protein [K11074]
potH (ECA2675): putrescine transport system permease protein [K11075]
potG (ECA2676): putrescine transport ATP-binding protein [K11076; EC 7.6.2.16]
potF (ECA2677): putrescine-binding periplasmic protein [K11073]
ECA2687: ABC transporter integral membrane protein [K02072]
ECA2688: ABC transporter ATP-binding protein [K02071]
ECA2689: putative lipoprotein [K02073]
ECA2736: putative ABC transporter, periplasmic binding protein [K13893]
ECA2737: putative binding-protein-dependent transporter [K13894]
ECA2738: putative ABC transporter, permease protein [K13895]
ECA2739: putative ABC-transporter, ATP-binding protein [K13896]
glnH (ECA2768): glutamine-binding periplasmic protein [K10036]
glnP (ECA2769): glutamine transport system permease protein [K10037]
glnQ (ECA2770): glutamine transport ATP-binding protein [K10038; EC 7.4.2.1]
prtD (ECA2783): protease secretion ATP-binding protein [K12536]
ECA2801: periplasmic dipeptide transport protein [K12368]
ECA2832: putative ABC transporter permease protein [K13891]
ECA2833: putative ABC transporter permease protein [K13890]
ECA2834: putative ABC transporter periplasmic binding protein [K13889]
ECA2835: putative ABC transporter ATP-binding protein [K13892]
nasD (ECA2992): nitrate transport protein [K15578; EC 7.3.2.4]
nasE (ECA2993): nitrate transporter permease component [K15577]
nasF (ECA2994): nitrate-binding proteint [K15576]
hisP (ECA3047): histidine ABC transporter ATP-binding protein [K10017; EC 7.4.2.1]
hisM (ECA3048): histidine ABC transporter permease protein [K10015]
hisQ (ECA3049): histidine ABC transporter permease protein [K10016]
hisJ (ECA3050): histidine-binding periplasmic protein [K10014]
ECA3093: conserved hypothetical protein [K02020]
sfuA (ECA3137): iron(III)-binding periplasmic protein [K02012]
sfuB (ECA3138): iron(III)-transport system permease protein [K02011]
sfuC (ECA3139): iron(III)-transport ATP-binding protein [K02010; EC 7.2.2.7]
pstB (ECA3161): phosphate ABC transporter ATP-binding protein [K02036; EC 7.3.2.1]
pstA (ECA3162): phosphate ABC transporter permease protein [K02038]
pstC (ECA3163): phosphate ABC transporter permease protein [K02037]
malK (ECA3174): maltose/maltodextrin transport ATP-binding protein [K10111; EC 7.5.2.-]
malE (ECA3175): maltose-binding periplasmic protein [K15770]
malF (ECA3176): maltose transport system permease protein [K15771]
malG (ECA3177): maltose/maltodextrin transport permease protein [K15772]
ECA3268: putative toxin secretion ATP-binding protein [K12541]
cysA (ECA3296): sulphate ABC transporter ATP-binding protein [K02045; EC 7.3.2.3]
ECA3297: sulfate ABC transporter permease protein [K02047]
cysU (ECA3298): sulfate ABC transporter permease protein [K02046]
sbp (ECA3299): sulfate-binding protein [K23163]
btuF (ECA3304): vitamin B12 transport protein [K06858]
fhuB (ECA3310): ferrichrome transport system permease protein [K23228]
fhuD (ECA3311): ferrichrome-binding periplasmic protein [K23227]
fhuC (ECA3312): ferrichrome transport ATP-binding protein [K10829; EC 7.2.2.16]
ECA3330: ATP transporter ATP-binding protein [K02010; EC 7.2.2.7]
ECA3331: ABC transporter, permease protein [K02011]
proV (ECA3502): glycine betaine/L-proline transport ATP-binding protein [K02000; EC 7.6.2.9]
proW (ECA3503): glycine betaine/L-proline transport system permease protein [K02001]
proX (ECA3504): glycine betaine-binding periplasmic protein precursor [K02002]
metN (ECA3524): D-methionine transport ATP-binding protein [K02071]
metI (ECA3525): D-methionine transport system permease protein [K02072]
metQ (ECA3526): D-methionine-binding lipoprotein [K02073]
ECA3551: periplasmic binding protein precursor [K10192]
ECA3746: ABC transporter, membrane spanning protein [K17243]
ECA3747: ABC transporter, membrane spanning protein [K17242]
ECA3748: ABC transporter, ATP-binding protein [K10111; EC 7.5.2.-]
ECA3751: extracellular solute-binding protein [K17241]
tbpA (ECA3844): thiamine-binding periplasmic protein precursor [K02064]
thiP (ECA3845): thiamine transport system permease protein [K02063]
thiQ (ECA3846): thiamine transport ATP-binding protein [K02062; EC 7.6.2.15]
occQ (ECA4082): octopine transport system permease protein [K10020]
occM (ECA4083): octopine transport system permease protein [K10019]
occP (ECA4084): octopine permease ATP-binding protein P [K10021; EC 7.4.2.1]
occJ (ECA4085): octopine-binding periplasmic protein [K10018]
ECA4193: putative amino-acid ABC transporter ATP-binding protein [K16963]
ECA4194: probable amino-acid ABC transporter permease protein [K16962]
ECA4195: putative amino-acid ABC transporter binding protein [K16961]
ECA4233: putative ABC transporter permease protein [K23509]
ECA4234: putative ABC transporter permease protein [K23509]
ECA4235: ABC transporter ATP-binding protein [K10820; EC 7.5.2.9]
ECA4236: ABC transporter periplasmic binding protein [K23508]
atsC (ECA4296): sulfate ester ABC transporter ATP-binding protein [K15555; EC 7.6.2.14]
astB (ECA4297): sulfate ester ABC transporter permease protein [K15554]
atsR (ECA4301): putative sulfate ester binding protein [K15553]
ugpC (ECA4319): sn-glycerol-3-phosphate transport ATP-binding protein [K05816; EC 7.6.2.10]
ugpE (ECA4320): sn-glycerol-3-phosphate transport system permease protein [K05815]
ugpA (ECA4321): sn-glycerol-3-phosphate transport system permease protein [K05814]
ugpB (ECA4322): glycerol-3-phosphate-binding periplasmic protein [K05813]
livF (ECA4337): high-affinity branched-chain amino acid transport ATP-binding protein [K01996]
livG (ECA4338): high-affinity branched-chain amino acid transport ATP-binding protein [K01995]
livM (ECA4339): high-affinity branched-chain amino acid transport system permease protein [K01998]
livH (ECA4340): high-affinity branched-chain amino acid transport system permease protein [K01997]
livK (ECA4341): leucine-specific binding protein [K01999]
ftsX (ECA4344): cell division protein [K09811]
ftsE (ECA4345): cell division ATP-binding protein [K09812]
dppF (ECA4390): dipeptide transport ATP-binding protein [K12372]
dppD (ECA4391): dipeptide transport ATP-binding protein [K12371]
dppC (ECA4392): dipeptide transport system permease protein [K12370]
dppB (ECA4393): dipeptide transport system permease protein [K12369]
dppA (ECA4394): periplasmic dipeptide transport protein [K12368]
ssuA (ECA4410): putative aliphatic sulfonates binding protein [K15553]
ssuC (ECA4412): putative aliphatic sulfonates transport permease protein [K15554]
ssuB (ECA4413): putative aliphatic sulfonates transport ATP-binding protein [K15555; EC 7.6.2.14]
pstB (ECA4474): phosphate transport ATP-binding protein [K02036; EC 7.3.2.1]
pstA (ECA4475): phosphate transport system permease protein [K02038]
pstC (ECA4476): phosphate transport system permease protein [K02037]
pstS (ECA4477): phosphate-binding periplasmic protein [K02040]

Compounds on the reference map, across all species
Orthophosphate; L-Glutamate; D-Glucose; Heme; Manganese; Glycine; Zinc cation; L-Alanine; L-Lysine; L-Aspartate; Glutathione; Sulfate; L-Arginine; L-Glutamine; L-Serine; Copper; L-Ornithine; L-Phenylalanine; Urea; Nitrite; Sucrose; sn-Glycerol 3-phosphate; D-Fructose; Oligopeptide; Dipeptide; Choline; Glycerol; Biotin; D-Ribose; L-Leucine; Putrescine; L-Histidine; myo-Inositol; N-Acetyl-D-glucosamine; L-Proline; L-Amino acid; D-Mannose; Cobalt ion; D-Xylose; L-Valine; Cellobiose; L-Threonine; Maltose; Adenosine; Lactose; Nitrate; Taurine; Riboflavin; L-Arabinose; HCO3-; Nickel; Inosine; Uridine; Spermidine; Thiosulfate; Deoxyguanosine; D-Galacturonate; Lipopolysaccharide; Thiamine; Xylitol; Guanosine; Mannitol; L-Isoleucine; 5-Aminolevulinate; Pectate; Cytidine; Carnitine; L-Cystine; Raffinose; Erythritol; Deoxyuridine; Deoxyadenosine; Betaine; D-Sorbitol; D-Methionine; Phospholipid; Deoxycytidine; Choline sulfate; Cyclomaltodextrin; alpha,alpha-Trehalose; Orthophosphoric monoester; Hydroxyproline; Inositol 1-phosphate; 4-Trimethylammoniobutanoate; 4-Amino-5-hydroxymethyl-2-methylpyrimidine; Sodium cation; Cyanate; D-Allose; Phthalate; Xylobiose; Bacitracin; Chitobiose; Nopaline; D-Rhamnose; Xanthosine; Lipoprotein; Maltotriose; Maltodextrin; Oleandomycin; Isomaltotriose; Digalacturonate; 2-Aminoethylphosphonate; Galactose oligosaccharide; Methyl beta-D-galactoside; (E)-4-(Trimethylammonio)but-2-enoate; Octopine; Ciprofloxacin; Melibiose; Deoxyinosine; Vitamin B12; Fe(III)hydroxamate; Fe(III)dicitrate; Fe-enterobactin; Molybdate; Norfloxacin; Capsular polysaccharide; Lipo-oligosaccharide; Teichoic acid; Hemine; Sparfloxacin; Moxifloxacin; Polymyxin B; Colistin sulfate; Fe2+; Fe3+; Alkanesulfonate; Coelichelin; AI-2; Mannopine; Nickel(2+); N-Formyl-4-amino-5-aminomethyl-2-methylpyrimidine; alpha-1,5-L-Arabinobiose; alpha-1,5-L-Arabinotriose; alpha-1,5-L-Arabinotetraose; Aldotetraouronic acid; Tungstate; D-Galactofuranose; S-Methyl-L-cysteine; Maltotetraose
